Terpenoid backbone biosynthesis - Sinorhizobium meliloti 2011
KEGG pathway smel00900
Organism: Sinorhizobium meliloti 2011 (Prokaryotes > Bacteria > Alphaproteobacteria > Sinorhizobium)
Projected from a reference pathway through KEGG orthologs, so not all of it need apply to this organism.
Class: Metabolism > Metabolism of terpenoids and polyketides

C5 isoprenoid biosynthesis, non-mevalonate pathway (module M00096, partly present)
Step 1: D-Glyceraldehyde 3-phosphate + Pyruvate <=> 1-Deoxy-D-xylulose 5-phosphate. Pyruvate + D-Glyceraldehyde 3-phosphate <=> 1-Deoxy-D-xylulose 5-phosphate + CO2 (R05636, EC 2.2.1.7). Catalysed by 1-deoxy-D-xylulose-5-phosphate synthase: dxs (SM2011_c00972).
Step 2: 1-Deoxy-D-xylulose 5-phosphate => 2-C-Methyl-D-erythritol 4-phosphate. 2-C-Methyl-D-erythritol 4-phosphate + NADP+ <=> 1-Deoxy-D-xylulose 5-phosphate + NADPH + H+ (R05688, EC 1.1.1.267). Catalysed by 1-deoxy-D-xylulose-5-phosphate reductoisomerase: dxr (SM2011_c03105).
Step 3: 2-C-Methyl-D-erythritol 4-phosphate => 4-(Cytidine 5'-diphospho)-2-C-methyl-D-erythritol. 2-C-Methyl-D-erythritol 4-phosphate + CTP <=> 4-(Cytidine 5'-diphospho)-2-C-methyl-D-erythritol + Diphosphate (R05633, EC 2.7.7.60). Catalysed by 2-C-methyl-D-erythritol 4-phosphate cytidylyltransferase / 2-C-methyl-D-erythritol 2,4-cyclodiphosphate synthase: ispDF (SM2011_c01040).
Step 4: 4-(Cytidine 5'-diphospho)-2-C-methyl-D-erythritol => 2-Phospho-4-(cytidine 5'-diphospho)-2-C-methyl-D-erythritol. 4-(Cytidine 5'-diphospho)-2-C-methyl-D-erythritol + ATP <=> 2-Phospho-4-(cytidine 5'-diphospho)-2-C-methyl-D-erythritol + ADP (R05634, EC 2.7.1.148). Catalysed by 4-diphosphocytidyl-2-C-methyl-D-erythritol kinase: ispE (SM2011_c00862).
Step 5: 2-Phospho-4-(cytidine 5'-diphospho)-2-C-methyl-D-erythritol => 2-C-Methyl-D-erythritol 2,4-cyclodiphosphate. 2-Phospho-4-(cytidine 5'-diphospho)-2-C-methyl-D-erythritol <=> 2-C-Methyl-D-erythritol 2,4-cyclodiphosphate + CMP (R05637, EC 4.6.1.12). Catalysed by 2-C-methyl-D-erythritol 4-phosphate cytidylyltransferase / 2-C-methyl-D-erythritol 2,4-cyclodiphosphate synthase: ispDF.
Step 6: 2-C-Methyl-D-erythritol 2,4-cyclodiphosphate => 1-Hydroxy-2-methyl-2-butenyl 4-diphosphate. 2-C-Methyl-D-erythritol 2,4-cyclodiphosphate + 2 Reduced ferredoxin <=> 1-Hydroxy-2-methyl-2-butenyl 4-diphosphate + H2O + 2 Oxidized ferredoxin (R08689, EC 1.17.7.1). Catalysed by (E)-4-hydroxy-3-methylbut-2-enyl-diphosphate synthase: ispG (SM2011_c03888). Alternatively: 1-Hydroxy-2-methyl-2-butenyl 4-diphosphate + H2O + Oxidized flavodoxin <=> 2-C-Methyl-D-erythritol 2,4-cyclodiphosphate + Reduced flavodoxin (R10859, EC 1.17.7.3). Catalysed by (E)-4-hydroxy-3-methylbut-2-enyl-diphosphate synthase: ispG.
Step 7: 1-Hydroxy-2-methyl-2-butenyl 4-diphosphate => Isopentenyl diphosphate. 1-Hydroxy-2-methyl-2-butenyl 4-diphosphate + 2 Reduced ferredoxin + 2 H+ <=> Isopentenyl diphosphate + 2 Oxidized ferredoxin + H2O (R05884, EC 1.17.7.4). Catalysed by 4-hydroxy-3-methylbut-2-en-1-yl diphosphate reductase: ispH (SM2011_c00016).
Step 8: Isopentenyl diphosphate <=> Dimethylallyl diphosphate. Reaction R01123. No gene is listed for this step.

C10-C20 isoprenoid biosynthesis, bacteria (module M00364, partly present)
Step 1: Dimethylallyl diphosphate + Isopentenyl diphosphate => Geranyl diphosphate. Dimethylallyl diphosphate + Isopentenyl diphosphate <=> Diphosphate + Geranyl diphosphate (R01658, EC 2.5.1.1). Catalysed by farnesyl diphosphate synthase: ispA (SM2011_c03884).
Step 2: Geranyl diphosphate + Isopentenyl diphosphate => trans,trans-Farnesyl diphosphate. Geranyl diphosphate + Isopentenyl diphosphate <=> Diphosphate + trans,trans-Farnesyl diphosphate (R02003, EC 2.5.1.10). Catalysed by farnesyl diphosphate synthase: ispA.
Step 3: trans,trans-Farnesyl diphosphate + Isopentenyl diphosphate => Geranylgeranyl diphosphate. Reaction R02061. No gene is listed for this step.

Further reactions
* Acetyl-CoA <=> Acetoacetyl-CoA. 2 Acetyl-CoA <=> CoA + Acetoacetyl-CoA (R00238, EC 2.3.1.9). Catalysed by acetyl-CoA C-acetyltransferase: phbA (SM2011_c03879), fadA (SM2011_c02228), SM2011_c00966, SM2011_a1450, SM2011_c00262.
* trans-Anhydromevalonate 5-phosphate => Isopentenyl phosphate. trans-Anhydromevalonate 5-phosphate <=> Isopentenyl phosphate + CO2 (R12895, EC 4.1.1.126). Catalysed by flavin prenyltransferase: SM2011_a2219, SM2011_a1285, SM2011_b20135.
* 1-Hydroxy-2-methyl-2-butenyl 4-diphosphate => Dimethylallyl diphosphate. Dimethylallyl diphosphate + 2 Oxidized ferredoxin + H2O <=> 1-Hydroxy-2-methyl-2-butenyl 4-diphosphate + 2 Reduced ferredoxin + 2 H+ (R08210, EC 1.17.7.4). Catalysed by 4-hydroxy-3-methylbut-2-en-1-yl diphosphate reductase: ispH.
* trans,trans-Farnesyl diphosphate => di-trans,poly-cis-Undecaprenyl diphosphate. trans,trans-Farnesyl diphosphate + 8 Isopentenyl diphosphate <=> di-trans,poly-cis-Undecaprenyl diphosphate + 8 Diphosphate (R06447, EC 2.5.1.31). Catalysed by undecaprenyl diphosphate synthase: uppS (SM2011_c02097).
* trans,trans-Farnesyl diphosphate => all-trans-Octaprenyl diphosphate. trans,trans-Farnesyl diphosphate + 5 Isopentenyl diphosphate <=> all-trans-Octaprenyl diphosphate + 5 Diphosphate (R09248, EC 2.5.1.90). Catalysed by octaprenyl-diphosphate synthase: ispB (SM2011_c00860).
